One subsystem of Results_151012_ethanol_0.25_iMM904_NADcorrected_1127_FTHFLm_g_m_n_c (tlawrence3/Tasmanian-Devil), a genome-scale metabolic model of Saccharomyces cerevisiae S288C: 9 reactions and 11 genes.
The model file names no subsystems; reactions are grouped by the subsystem or pathway that their identifiers have in BiGG, VMH, KEGG or MetaCyc, so a group may be only a fragment of its pathway.

1. 4-aminobutyrate transaminase, EC 2.6.1.19
   4_Aminobutanoate + 2_Oxoglutarate → L_Glutamate + Succinic_semialdehyde  (cytosol)
   Genes: UGA1 [YGR019W]

2. Succinate-semialdehyde dehydrogenase (NADP), EC 1.2.1.16, 1.2.1.79
   Succinic_semialdehyde → Succinate  (cytosol)
   Genes: UGA2 [YBR006W]

3. Acteylornithine transaminase  irreversible  mitochondrial, EC 2.6.1.11
   N Acetyl L glutamate 5 semialdehyde + L_Glutamate → N2 Acetyl L ornithine + 2_Oxoglutarate  (mitochondrion)
   Genes: ARG8 [YOL140W]

4. Ornithine transacetylase  irreversible  mitochondrial, EC 2.3.1.35
   N2 Acetyl L ornithine + L_Glutamate → N Acetyl L glutamate + Ornithine  (mitochondrion)
   Genes: ARG7 [YMR062C]

5. Acetylglutamate kinase  mitochondrial, EC 2.7.2.8
   N Acetyl L glutamate → N Acetyl L glutamyl 5 phosphate  (mitochondrion)
   Genes: ARG56 [YER069W]

6. Argininosuccinate lyase, EC 4.3.2.1
   N omega L Arginino succinate ⇌ L_Arginine + Fumarate  (cytosol)
   Genes: ARG4 [YHR018C]

7. Carbamoyl-phosphate synthase (glutamine-hydrolysing), EC 6.3.5.5
   L_Glutamine + Bicarbonate → Carbamoyl_phosphate + L_Glutamate  (cytosol)
   Genes: (CPA2 [YJR109C] and CPA1 [YOR303W]) or URA2 [YJL130C]

8. Ornithine Decarboxylase, EC 4.1.1.17
   Ornithine → CO2 + Putrescine  (cytosol)
   Genes: SPE1 [YKL184W]

9. Proline oxidase  NAD   mitochondrial, EC 1.5.1.2, 1.5.99.8
   L_Proline → 1 Pyrroline 5 carboxylate  (mitochondrion)
   Genes: PUT1 [YLR142W]

Genes: UGA1, ARG56, ARG8, ARG4, CPA2, CPA1, URA2, SPE1, ARG7, PUT1, UGA2

Subsystem: Arginine and proline metabolism